blankName (SysBioChalmers/Yarrowia_Multifactor): Reactions with no subsystem (part 1 of 3)
Organism: Yarrowia lipolytica CLIB122
1000 reactions and 894 genes.

- ATP [cytoplasm] + H2O [cytoplasm] + taurocholic acid [cytoplasm] => H+_p+1 [cytoplasm] + ADP [cytoplasm] + phosphate [cytoplasm] + taurocholic acid [vacuole]. taurcholate via ABC system, no gene assigned. Closed in the default model.
- 2 H+_p+1 + 5'-phosphoribosyl-5-aminoimidazole + 0.826397 prot_standard => glycolaldehyde + phosphate + 4-amino-5-hydroxymethyl-2-methylpyrimidine in the cytoplasm. 4-amino-5-hydroxymethyl-2-methylpyrimidine synthetase, no gene assigned.
- H+_p+1 + ATP + H2O => ammonium + ITP in the cytoplasm. ATP deamination, no gene assigned.
- H+_p+1 + H2O + dATP => ammonium + dITP in the cytoplasm. dATP deamination, no gene assigned.
- H+_p+1 + ADP + H2O => ammonium + IDP in the cytoplasm. ADP deamination, no gene assigned.
- H+_p+1 + H2O + dADP => ammonium + dIDP in the cytoplasm. dADP deamination, no gene assigned.
- H+_p+1 + L-2-amino-3-oxobutanoate => aminoacetone + CO2 in the cytoplasm. L-2-amino-3-oxobutanoate decarboxylation (spontaneous), no gene assigned.
- H+_p+1 + L-glycine + L-cysteine + O-acetyl-L-homoserine + ribose-5-phosphate + 0.826397 prot_standard => gamma-aminobutyrate + acetate + 3 H2O + ammonium + pyruvate + 4-methyl-5-(2-phosphonooxyethyl)thiazole + CO2 in the cytoplasm. thiazole phosphate synthesis (ribose 5-phosphate), no gene assigned.
- H+_p+1 + L-glycine + L-cysteine + O-acetyl-L-homoserine + D-xylulose 5-phosphate + 0.826397 prot_standard => gamma-aminobutyrate + acetate + 3 H2O + ammonium + pyruvate + 4-methyl-5-(2-phosphonooxyethyl)thiazole + CO2 in the cytoplasm. thiazole phosphate synthesis (xylulose 5-phosphate), no gene assigned.
- H+_p+1 + NADH + acetaldehyde + 0.00294087 prot_Q6CGT5 => NAD + ethanol in the cytoplasm. alcohol dehydrogenase, (acetaldehyde to ethanol), encoded by YALI0A16379g.
- H2O + H+_p+1 + 1-pyrroline-3-hydroxy-5-carboxylic acid => L-4-hydroxyglutamic semialdehyde in the mitochondrion. L-1-pyrroline-3-hydroxy-5-carboxylate spontaneous conversion to L-4-hydroxyglutamate semialdehyde, no gene assigned.
- 2-amino-3-carboxymuconate-6-semialdehyde => H2O + quinolinate in the cytoplasm. spontaneous 2-amino-3-carboxymuconate-6-semialdehyde to quinolinate, no gene assigned.
- ATP [cytoplasm] + H2O [cytoplasm] + glutathione [cytoplasm] => H+_p+1 [cytoplasm] + ADP [cytoplasm] + phosphate [cytoplasm] + glutathione [vacuole]. reduced glutathione via ABC system, no gene assigned. Closed in the default model.
- 1.1851 (1-3)-beta-D-glucan + 0.296275 mannan + 0.00861753 trehalose + 1.09083 chitin_H2O(C8H13NO5)n => 1.2562 carbohydrate in the cytoplasm. carbohydrate pseudoreaction, no gene assigned.
- 24.3031 ATP + protein + lipids + carbohydrate + DNA + RNA + ion + 24.3031 H2O => 24.3031 H+_p+1 + biomass + 24.3031 ADP + 24.3031 phosphate in the cytoplasm. biomass pseudoreaction, no gene assigned.
- 0.02 sulphate => ion in the cytoplasm. ion pseudoreaction, no gene assigned.
- prot_pool => prot_A0A1D8ND08 in the cytoplasm. usage_prot_A0A1D8ND08, encoded by YALI1D03865g.
- prot_pool => prot_B5FVA8 in the cytoplasm. usage_prot_B5FVA8, encoded by YALI0B01771g.
- prot_pool => prot_B5FVB8 in the cytoplasm. usage_prot_B5FVB8, encoded by YALI0B21527g.
- prot_pool => prot_B5FVG3 in the cytoplasm. usage_prot_B5FVG3, encoded by YALI0E32164g.
- prot_pool => prot_B5FVG6 in the cytoplasm. usage_prot_B5FVG6, encoded by YALI0E32736g.
- prot_pool => prot_B5FVH7 in the cytoplasm. usage_prot_B5FVH7, encoded by YALI0E12628g.
- prot_pool => prot_B5RSK7 in the cytoplasm. usage_prot_B5RSK7, encoded by YALI0F04114g.
- prot_pool => prot_F2Z5Z3 in the cytoplasm. usage_prot_F2Z5Z3, encoded by YALI0A10659g.
- prot_pool => prot_F2Z5Z5 in the cytoplasm. usage_prot_F2Z5Z5, encoded by YALI0B07667g.
- prot_pool => prot_F2Z5Z7 in the cytoplasm. usage_prot_F2Z5Z7, encoded by YALI0B09361g.
- prot_pool => prot_F2Z623 in the cytoplasm. usage_prot_F2Z623, encoded by YALI0B01848g.
- prot_pool => prot_F2Z627 in the cytoplasm. usage_prot_F2Z627, encoded by YALI0E27654g.
- prot_pool => prot_F2Z630 in the cytoplasm. usage_prot_F2Z630, encoded by YALI0C23859g.
- prot_pool => prot_F2Z650 in the cytoplasm. usage_prot_F2Z650, encoded by YALI0E01056g.
- prot_pool => prot_F2Z653 in the cytoplasm. usage_prot_F2Z653, encoded by YALI0A08998g.
- prot_pool => prot_F2Z672 in the cytoplasm. usage_prot_F2Z672, encoded by YALI0B22308g.
- prot_pool => prot_F2Z678 in the cytoplasm. usage_prot_F2Z678, encoded by YALI0E17787g.
- prot_pool => prot_F2Z685 in the cytoplasm. usage_prot_F2Z685, encoded by YALI0A20350g.
- prot_pool => prot_F2Z694 in the cytoplasm. usage_prot_F2Z694, encoded by YALI0D08228g.
- prot_pool => prot_F2Z695 in the cytoplasm. usage_prot_F2Z695, encoded by YALI0F19712g.
- prot_pool => prot_F2Z697 in the cytoplasm. usage_prot_F2Z697, encoded by YALI0C22616g.
- prot_pool => prot_F2Z699 in the cytoplasm. usage_prot_F2Z699, encoded by YALI0F25135g.
- prot_pool => prot_F2Z6C9 in the cytoplasm. usage_prot_F2Z6C9, encoded by YALI0D04422g.
- prot_pool => prot_F2Z6G2 in the cytoplasm. usage_prot_F2Z6G2, encoded by YALI0B11330g.
- prot_pool => prot_F2Z6H3 in the cytoplasm. usage_prot_F2Z6H3, encoded by YALI0B13816g.
- prot_pool => prot_F2Z6I5 in the cytoplasm. usage_prot_F2Z6I5, encoded by YALI0E15378g.
- prot_pool => prot_F2Z6J3 in the cytoplasm. usage_prot_F2Z6J3, encoded by YALI0F01320g.
- prot_pool => prot_F2Z6J4 in the cytoplasm. usage_prot_F2Z6J4, encoded by YALI0A09042g.
- prot_pool => prot_O74932 in the cytoplasm. usage_prot_O74932, encoded by YALI0E14685g.
- prot_pool => prot_O74934 in the cytoplasm. usage_prot_O74934, encoded by YALI0E32835g.
- prot_pool => prot_O74935 in the cytoplasm. usage_prot_O74935, encoded by YALI0F10857g.
- prot_pool => prot_O74936 in the cytoplasm. usage_prot_O74936, encoded by YALI0D24750g.
- prot_pool => prot_P18120 in the cytoplasm. usage_prot_P18120, encoded by YALI0C00407g.
- prot_pool => prot_P29407 in the cytoplasm. usage_prot_P29407, encoded by YALI0D12400g.
- prot_pool => prot_P30614 in the cytoplasm. usage_prot_P30614, encoded by YALI0F09185g.
- prot_pool => prot_P34229 in the cytoplasm. usage_prot_P34229, encoded by YALI0B15059g.
- prot_pool => prot_P38997 in the cytoplasm. usage_prot_P38997, encoded by YALI0B15444g.
- prot_pool => prot_P41555 in the cytoplasm. usage_prot_P41555, encoded by YALI0C16885g.
- prot_pool => prot_P41923 in the cytoplasm. usage_prot_P41923, encoded by YALI0F21527g.
- prot_pool => prot_P41943 in the cytoplasm. usage_prot_P41943, encoded by YALI0C23617g.
- prot_pool => prot_P59680 in the cytoplasm. usage_prot_P59680, encoded by YALI0D16357g.
- prot_pool => prot_Q05493 in the cytoplasm. usage_prot_Q05493, encoded by YALI0E18568g.
- prot_pool => prot_Q12725 in the cytoplasm. usage_prot_Q12725, encoded by YALI0F05390g.
- prot_pool => prot_Q12726 in the cytoplasm. usage_prot_Q12726, encoded by YALI0F31075g.
- prot_pool => prot_Q6BZP5 in the cytoplasm. usage_prot_Q6BZP5, encoded by YALI0F31999g.
- prot_pool => prot_Q6BZQ3 in the cytoplasm. usage_prot_Q6BZQ3, encoded by YALI0F31735g.
- ADP [nucleus] + TRX1 [nucleus] + 0.260271 prot_Q6BZQ3 [cytoplasm] => H2O [nucleus] + dADP [nucleus] + TRX1-disulphide [nucleus]. ribonucleotide reductase, encoded by YALI0F31735g.
- TRX1 [nucleus] + CDP [nucleus] + 0.213388 prot_Q6BZQ3 [cytoplasm] => H2O [nucleus] + TRX1-disulphide [nucleus] + dCDP [nucleus]. ribonucleotide reductase, encoded by YALI0F31735g.
- TRX1 [nucleus] + GDP [nucleus] + 0.383501 prot_Q6BZQ3 [cytoplasm] => H2O [nucleus] + TRX1-disulphide [nucleus] + dGDP [nucleus]. ribonucleotide reductase, encoded by YALI0F31735g.
- prot_pool => prot_Q6BZS4 in the cytoplasm. usage_prot_Q6BZS4, encoded by YALI0F31273g.
- prot_pool => prot_Q6BZT1 in the cytoplasm. usage_prot_Q6BZT1, encoded by YALI0F31119g.
- prot_pool => prot_Q6BZT7 in the cytoplasm. usage_prot_Q6BZT7, encoded by YALI0F30987g.
- prot_pool => prot_Q6BZU4 in the cytoplasm. usage_prot_Q6BZU4, encoded by YALI0F30833g.
- prot_pool => prot_Q6BZU5 in the cytoplasm. usage_prot_Q6BZU5, encoded by YALI0F30811g.
- prot_pool => prot_Q6BZU8 in the cytoplasm. usage_prot_Q6BZU8, encoded by YALI0F30745g.
- prot_pool => prot_Q6BZV1 in the cytoplasm. usage_prot_Q6BZV1, encoded by YALI0F30679g.
- prot_pool => prot_Q6BZV6 in the cytoplasm. usage_prot_Q6BZV6, encoded by YALI0F30569g.
- prot_pool => prot_Q6BZW0 in the cytoplasm. usage_prot_Q6BZW0, encoded by YALI0F30481g.
- prot_pool => prot_Q6BZW6 in the cytoplasm. usage_prot_Q6BZW6, encoded by YALI0F30349g.
- prot_pool => prot_Q6BZX6 in the cytoplasm. usage_prot_Q6BZX6, encoded by YALI0F30129g.
- prot_pool => prot_Q6BZX9 in the cytoplasm. usage_prot_Q6BZX9, encoded by YALI0F30063g.
- prot_pool => prot_Q6BZY1 in the cytoplasm. usage_prot_Q6BZY1, encoded by YALI0F30019g.
- prot_pool => prot_Q6BZY3 in the cytoplasm. usage_prot_Q6BZY3, encoded by YALI0F29975g.
- prot_pool => prot_Q6BZY8 in the cytoplasm. usage_prot_Q6BZY8, encoded by YALI0F29843g.
- prot_pool => prot_Q6BZZ0 in the cytoplasm. usage_prot_Q6BZZ0, encoded by YALI0F29711g.
- prot_pool => prot_Q6BZZ4 in the cytoplasm. usage_prot_Q6BZZ4, encoded by YALI0F29623g.
- prot_pool => prot_Q6BZZ9 in the cytoplasm. usage_prot_Q6BZZ9, encoded by YALI0F29337g.
- prot_pool => prot_Q6C009 in the cytoplasm. usage_prot_Q6C009, encoded by YALI0F28765g.
- prot_pool => prot_Q6C012 in the cytoplasm. usage_prot_Q6C012, encoded by YALI0F28655g.
- prot_pool => prot_Q6C025 in the cytoplasm. usage_prot_Q6C025, encoded by YALI0F28369g.
- prot_pool => prot_Q6C031 in the cytoplasm. usage_prot_Q6C031, encoded by YALI0F28193g.
- prot_pool => prot_Q6C045 in the cytoplasm. usage_prot_Q6C045, encoded by YALI0F27885g.
- prot_pool => prot_Q6C055 in the cytoplasm. usage_prot_Q6C055, encoded by YALI0F27665g.
- prot_pool => prot_Q6C071 in the cytoplasm. usage_prot_Q6C071, encoded by YALI0F27313g.
- prot_pool => prot_Q6C074 in the cytoplasm. usage_prot_Q6C074, encoded by YALI0F27247g.
- prot_pool => prot_Q6C090 in the cytoplasm. usage_prot_Q6C090, encoded by YALI0F26785g.
- 1-acyl-sn-glycerol 3-phosphate + H2O + 0.0105005 prot_Q6C090 => 1-monoglyceride + phosphate in the cytoplasm. lysoPA phosphatase, cytoplasm, encoded by YALI0F26785g.
- prot_pool => prot_Q6C097 in the cytoplasm. usage_prot_Q6C097, encoded by YALI0F26609g.
- prot_pool => prot_Q6C098 in the cytoplasm. usage_prot_Q6C098, encoded by YALI0F26587g.
- prot_pool => prot_Q6C0A1 in the cytoplasm. usage_prot_Q6C0A1, encoded by YALI0F26521g.
- prot_pool => prot_Q6C0A4 in the cytoplasm. usage_prot_Q6C0A4, encoded by YALI0F26455g.
- prot_pool => prot_Q6C0A5 in the cytoplasm. usage_prot_Q6C0A5, encoded by YALI0F26433g.
- prot_pool => prot_Q6C0B0 in the cytoplasm. usage_prot_Q6C0B0, encoded by YALI0F26323g.
- prot_pool => prot_Q6C0B4 in the cytoplasm. usage_prot_Q6C0B4, encoded by YALI0F26191g.
- prot_pool => prot_Q6C0B7 in the cytoplasm. usage_prot_Q6C0B7, encoded by YALI0F26125g.
- prot_pool => prot_Q6C0C8 in the cytoplasm. usage_prot_Q6C0C8, encoded by YALI0F25817g.
- prot_pool => prot_Q6C0C9 in the cytoplasm. usage_prot_Q6C0C9, encoded by YALI0F25795g.
- prot_pool => prot_Q6C0D6 in the cytoplasm. usage_prot_Q6C0D6, encoded by YALI0F25641g.
- prot_pool => prot_Q6C0D8 in the cytoplasm. usage_prot_Q6C0D8, encoded by YALI0F25597g.
- prot_pool => prot_Q6C0E0 in the cytoplasm. usage_prot_Q6C0E0, encoded by YALI0F25553g.
- prot_pool => prot_Q6C0G0 in the cytoplasm. usage_prot_Q6C0G0, encoded by YALI0F25047g.
- prot_pool => prot_Q6C0G2 in the cytoplasm. usage_prot_Q6C0G2, encoded by YALI0F25003g.
- prot_pool => prot_Q6C0G5 in the cytoplasm. usage_prot_Q6C0G5, encoded by YALI0F24937g.
- prot_pool => prot_Q6C0G7 in the cytoplasm. usage_prot_Q6C0G7, encoded by YALI0F24893g.
- prot_pool => prot_Q6C0H4 in the cytoplasm. usage_prot_Q6C0H4, encoded by YALI0F24673g.
- prot_pool => prot_Q6C0H5 in the cytoplasm. usage_prot_Q6C0H5, encoded by YALI0F24651g.
- prot_pool => prot_Q6C0I1 in the cytoplasm. usage_prot_Q6C0I1, encoded by YALI0F24475g.
- prot_pool => prot_Q6C0K3 in the cytoplasm. usage_prot_Q6C0K3, encoded by YALI0F23947g.
- prot_pool => prot_Q6C0K5 in the cytoplasm. usage_prot_Q6C0K5, encoded by YALI0F23903g.
- prot_pool => prot_Q6C0K8 in the cytoplasm. usage_prot_Q6C0K8, encoded by YALI0F23837g.
- prot_pool => prot_Q6C0L1 in the cytoplasm. usage_prot_Q6C0L1, encoded by YALI0F23749g.
- prot_pool => prot_Q6C0L2 in the cytoplasm. usage_prot_Q6C0L2, encoded by YALI0F23727g.
- prot_pool => prot_Q6C0L8 in the cytoplasm. usage_prot_Q6C0L8, encoded by YALI0F23573g.
- prot_pool => prot_Q6C0M3 in the cytoplasm. usage_prot_Q6C0M3, encoded by YALI0F23463g.
- prot_pool => prot_Q6C0M4 in the cytoplasm. usage_prot_Q6C0M4, encoded by YALI0F23441g.
- prot_pool => prot_Q6C0N2 in the cytoplasm. usage_prot_Q6C0N2, encoded by YALI0F23243g.
- prot_pool => prot_Q6C0N3 in the cytoplasm. usage_prot_Q6C0N3, encoded by YALI0F23221g.
- prot_pool => prot_Q6C0P5 in the cytoplasm. usage_prot_Q6C0P5, encoded by YALI0F22825g.
- prot_pool => prot_Q6C0P7 in the cytoplasm. usage_prot_Q6C0P7, encoded by YALI0F22781g.
- prot_pool => prot_Q6C0Q5 in the cytoplasm. usage_prot_Q6C0Q5, encoded by YALI0F22605g.
- prot_pool => prot_Q6C0Q9 in the cytoplasm. usage_prot_Q6C0Q9, encoded by YALI0F22517g.
- prot_pool => prot_Q6C0S5 in the cytoplasm. usage_prot_Q6C0S5, encoded by YALI0F22121g.
- prot_pool => prot_Q6C0U0 in the cytoplasm. usage_prot_Q6C0U0, encoded by YALI0F21791g.
- prot_pool => prot_Q6C0W3 in the cytoplasm. usage_prot_Q6C0W3, encoded by YALI0F21219g.
- prot_pool => prot_Q6C0W4 in the cytoplasm. usage_prot_Q6C0W4, encoded by YALI0F21197g.
- prot_pool => prot_Q6C0W8 in the cytoplasm. usage_prot_Q6C0W8, encoded by YALI0F21109g.
- prot_pool => prot_Q6C0X8 in the cytoplasm. usage_prot_Q6C0X8, encoded by YALI0F20900g.
- prot_pool => prot_Q6C0Y3 in the cytoplasm. usage_prot_Q6C0Y3, encoded by YALI0F20790g.
- prot_pool => prot_Q6C0Y7 in the cytoplasm. usage_prot_Q6C0Y7, encoded by YALI0F20702g.
- prot_pool => prot_Q6C0Z3 in the cytoplasm. usage_prot_Q6C0Z3, encoded by YALI0F20570g.
- prot_pool => prot_Q6C0Z6 in the cytoplasm. usage_prot_Q6C0Z6, encoded by YALI0F20504g.
- prot_pool => prot_Q6C104 in the cytoplasm. usage_prot_Q6C104, encoded by YALI0F20328g.
- prot_pool => prot_Q6C105 in the cytoplasm. usage_prot_Q6C105, encoded by YALI0F20306g.
- prot_pool => prot_Q6C107 in the cytoplasm. usage_prot_Q6C107, encoded by YALI0F20262g.
- prot_pool => prot_Q6C109 in the cytoplasm. usage_prot_Q6C109, encoded by YALI0F20218g.
- prot_pool => prot_Q6C122 in the cytoplasm. usage_prot_Q6C122, encoded by YALI0F19866g.
- prot_pool => prot_Q6C137 in the cytoplasm. usage_prot_Q6C137, encoded by YALI0F19536g.
- prot_pool => prot_Q6C138 in the cytoplasm. usage_prot_Q6C138, encoded by YALI0F19514g.
- acyl-CoA [endoplasmic reticulum membrane] + 1-acyl-sn-glycerol 3-phosphate [endoplasmic reticulum membrane] + 0.48651 prot_Q6C138 [cytoplasm] => CoA [endoplasmic reticulum membrane] + phosphatidate [endoplasmic reticulum membrane]. 1-acyl-sn-gylcerol-3-phosphate acyltransferase, encoded by YALI0F19514g.
- prot_pool => prot_Q6C140 in the cytoplasm. usage_prot_Q6C140, encoded by YALI0F19470g.
- prot_pool => prot_Q6C141 in the cytoplasm. usage_prot_Q6C141, encoded by YALI0F19448g.
- prot_pool => prot_Q6C152 in the cytoplasm. usage_prot_Q6C152, encoded by YALI0F19184g.
- prot_pool => prot_Q6C158 in the cytoplasm. usage_prot_Q6C158, encoded by YALI0F19052g.
- diglyceride [endoplasmic reticulum membrane] + CTP [endoplasmic reticulum membrane] + 0.248545 prot_Q6C158 [cytoplasm] => CDP [endoplasmic reticulum membrane] + H+_p+1 [endoplasmic reticulum membrane] + phosphatidate [endoplasmic reticulum membrane]. DAG kinase, encoded by YALI0F19052g.
- prot_pool => prot_Q6C177 in the cytoplasm. usage_prot_Q6C177, encoded by YALI0F18590g.
- prot_pool => prot_Q6C181 in the cytoplasm. usage_prot_Q6C181, encoded by YALI0F18502g.
- prot_pool => prot_Q6C194 in the cytoplasm. usage_prot_Q6C194, encoded by YALI0F18216g.
- uracil + ribose-5-phosphate + 1.59524 prot_Q6C194 => pseudouridine 5'-phosphate + H2O in the cytoplasm. yUMP synthetase, encoded by YALI0F18216g.
- pseudouridine 5'-phosphate + H2O + 22.6893 prot_Q6C194 => uracil + ribose-5-phosphate in the cytoplasm. yUMP synthetase (reversible), encoded by YALI0F18216g.
- uracil + ribose-5-phosphate + 0.57225 prot_Q6C7U6 => pseudouridine 5'-phosphate + H2O in the cytoplasm. yUMP synthetase, encoded by YALI0D25234g.
- pseudouridine 5'-phosphate + H2O + 1.3163 prot_Q6C7U6 => uracil + ribose-5-phosphate in the cytoplasm. yUMP synthetase (reversible), encoded by YALI0D25234g.
- uracil + ribose-5-phosphate + 1.76906 prot_Q6CC39 => pseudouridine 5'-phosphate + H2O in the cytoplasm. yUMP synthetase, encoded by YALI0C12749g.
- pseudouridine 5'-phosphate + H2O + 3.58728 prot_Q6CC39 => uracil + ribose-5-phosphate in the cytoplasm. yUMP synthetase (reversible), encoded by YALI0C12749g.
- uracil + alpha-D-ribose 1-phosphate + 0.826397 prot_standard => uridine + phosphate in the cytoplasm. pyrimidine-nucleoside phosphorylase (uracil) (reversible), no gene assigned.
- uridine + phosphate + 0.826397 prot_standard => uracil + alpha-D-ribose 1-phosphate in the cytoplasm. pyrimidine-nucleoside phosphorylase (uracil), no gene assigned.
- uridine + H2O + 0.498125 prot_Q6C307 => uracil + D-ribose in the cytoplasm. uridine hydrolase, encoded by YALI0F03597g.
- prot_pool => prot_Q6C1A0 in the cytoplasm. usage_prot_Q6C1A0, encoded by YALI0F18084g.
- prot_pool => prot_Q6C1A3 in the cytoplasm. usage_prot_Q6C1A3, encoded by YALI0F17996g.
- prot_pool => prot_Q6C1A9 in the cytoplasm. usage_prot_Q6C1A9, encoded by YALI0F17820g.
- prot_pool => prot_Q6C1B7 in the cytoplasm. usage_prot_Q6C1B7, encoded by YALI0F17644g.
- prot_pool => prot_Q6C1E0 in the cytoplasm. usage_prot_Q6C1E0, encoded by YALI0F17138g.
- prot_pool => prot_Q6C1F0 in the cytoplasm. usage_prot_Q6C1F0, encoded by YALI0F16896g.
- prot_pool => prot_Q6C1F3 in the cytoplasm. usage_prot_Q6C1F3, encoded by YALI0F16819g.
- prot_pool => prot_Q6C1F6 in the cytoplasm. usage_prot_Q6C1F6, encoded by YALI0F16709g.
- prot_pool => prot_Q6C1G6 in the cytoplasm. usage_prot_Q6C1G6, encoded by YALI0F16423g.
- prot_pool => prot_Q6C1H2 in the cytoplasm. usage_prot_Q6C1H2, encoded by YALI0F16291g.
- prot_pool => prot_Q6C1H3 in the cytoplasm. usage_prot_Q6C1H3, encoded by YALI0F16225g.
- prot_pool => prot_Q6C1H5 in the cytoplasm. usage_prot_Q6C1H5, encoded by YALI0F16181g.
- prot_pool => prot_Q6C1I4 in the cytoplasm. usage_prot_Q6C1I4, encoded by YALI0F15983g.
- prot_pool => prot_Q6C1K0 in the cytoplasm. usage_prot_Q6C1K0, encoded by YALI0F15631g.
- prot_pool => prot_Q6C1K2 in the cytoplasm. usage_prot_Q6C1K2, encoded by YALI0F15587g.
- prot_pool => prot_Q6C1K5 in the cytoplasm. usage_prot_Q6C1K5, encoded by YALI0F15433g.
- prot_pool => prot_Q6C1K9 in the cytoplasm. usage_prot_Q6C1K9, encoded by YALI0F15345g.
- prot_pool => prot_Q6C1N6 in the cytoplasm. usage_prot_Q6C1N6, encoded by YALI0F14729g.
- prot_pool => prot_Q6C1Q9 in the cytoplasm. usage_prot_Q6C1Q9, encoded by YALI0F14223g.
- prot_pool => prot_Q6C1R8 in the cytoplasm. usage_prot_Q6C1R8, encoded by YALI0F14025g.
- prot_pool => prot_Q6C1S0 in the cytoplasm. usage_prot_Q6C1S0, encoded by YALI0F13981g.
- prot_pool => prot_Q6C1S2 in the cytoplasm. usage_prot_Q6C1S2, encoded by YALI0F13937g.
- prot_pool => prot_Q6C1S6 in the cytoplasm. usage_prot_Q6C1S6, encoded by YALI0F13739g.
- prot_pool => prot_Q6C1T4 in the cytoplasm. usage_prot_Q6C1T4, encoded by YALI0F13541g.
- prot_pool => prot_Q6C1T8 in the cytoplasm. usage_prot_Q6C1T8, encoded by YALI0F13453g.
- prot_pool => prot_Q6C1V3 in the cytoplasm. usage_prot_Q6C1V3, encoded by YALI0F13145g.
- prot_pool => prot_Q6C1W2 in the cytoplasm. usage_prot_Q6C1W2, encoded by YALI0F12925g.
- prot_pool => prot_Q6C1X0 in the cytoplasm. usage_prot_Q6C1X0, encoded by YALI0F12749g.
- prot_pool => prot_Q6C1X5 in the cytoplasm. usage_prot_Q6C1X5, encoded by YALI0F12639g.
- prot_pool => prot_Q6C1Z1 in the cytoplasm. usage_prot_Q6C1Z1, encoded by YALI0F12199g.
- prot_pool => prot_Q6C1Z2 in the cytoplasm. usage_prot_Q6C1Z2, encoded by YALI0F12177g.
- prot_pool => prot_Q6C1Z6 in the cytoplasm. usage_prot_Q6C1Z6, encoded by YALI0F12089g.
- prot_pool => prot_Q6C203 in the cytoplasm. usage_prot_Q6C203, encoded by YALI0F11935g.
- prot_pool => prot_Q6C211 in the cytoplasm. usage_prot_Q6C211, encoded by YALI0F11759g.
- prot_pool => prot_Q6C216 in the cytoplasm. usage_prot_Q6C216, encoded by YALI0F11649g.
- prot_pool => prot_Q6C219 in the cytoplasm. usage_prot_Q6C219, encoded by YALI0F11583g.
- prot_pool => prot_Q6C231 in the cytoplasm. usage_prot_Q6C231, encoded by YALI0F11297g.
- prot_pool => prot_Q6C234 in the cytoplasm. usage_prot_Q6C234, encoded by YALI0F11231g.
- prot_pool => prot_Q6C246 in the cytoplasm. usage_prot_Q6C246, encoded by YALI0F10923g.
- prot_pool => prot_Q6C282 in the cytoplasm. usage_prot_Q6C282, encoded by YALI0F10010g.
- H2O [lipid particle] + phosphatidylcholine [lipid particle] + 0.947732 prot_Q6C282 [cytoplasm] => H+_p+1 [lipid particle] + fatty acid [lipid particle] + 1-acylglycerophosphocholine [lipid particle]. PC phospholipase A2, lipid particle, encoded by YALI0F10010g.
- H2O [lipid particle] + phosphatidylethanolamine [lipid particle] + 13.0658 prot_Q6C282 [cytoplasm] => H+_p+1 [lipid particle] + fatty acid [lipid particle] + 1-acylglycerophosphoethanolamine [lipid particle]. PE phospholipase A2, lipid particle, encoded by YALI0F10010g.
- 1-acylglycerophosphoethanolamine [lipid particle] + acyl-CoA [lipid particle] + 0.00166605 prot_Q6C8W4 [cytoplasm] => phosphatidylethanolamine [lipid particle] + CoA [lipid particle]. lysoPE acyltransferase, lipid particle, encoded by YALI0D16379g.
- acyl-CoA [lipid particle] + 1-acyl-sn-glycerol 3-phosphate [lipid particle] + 0.00161707 prot_Q6C282 [cytoplasm] => phosphatidate [lipid particle] + CoA [lipid particle]. 1-acyl-sn-gylcerol-3-phosphate acyltransferase, encoded by YALI0F10010g.
- prot_pool => prot_Q6C284 in the cytoplasm. usage_prot_Q6C284, encoded by YALI0F09966g.
- prot_pool => prot_Q6C296 in the cytoplasm. usage_prot_Q6C296, encoded by YALI0F09625g.
- prot_pool => prot_Q6C297 in the cytoplasm. usage_prot_Q6C297, encoded by YALI0F09603g.
- prot_pool => prot_Q6C299 in the cytoplasm. usage_prot_Q6C299, encoded by YALI0F09559g.
- prot_pool => prot_Q6C2A4 in the cytoplasm. usage_prot_Q6C2A4, encoded by YALI0F09449g.
- prot_pool => prot_Q6C2A7 in the cytoplasm. usage_prot_Q6C2A7, encoded by YALI0F09405g.
- prot_pool => prot_Q6C2B0 in the cytoplasm. usage_prot_Q6C2B0, encoded by YALI0F09339g.
- UMP [nucleus] + ATP [nucleus] + 0.0304595 prot_Q6C2B0 [cytoplasm] => UDP [nucleus] + ADP [nucleus]. UMP kinase, encoded by YALI0F09339g.
- UDP [nucleus] + ADP [nucleus] + 3.7102 prot_Q6C2B0 [cytoplasm] => UMP [nucleus] + ATP [nucleus]. UMP kinase (reversible), encoded by YALI0F09339g.
- dUMP [nucleus] + ATP [nucleus] + 1.13961 prot_Q6C2B0 [cytoplasm] => dUDP [nucleus] + ADP [nucleus]. uridylate kinase (dUMP), encoded by YALI0F09339g.
- dUDP [nucleus] + ADP [nucleus] + 3.98176 prot_Q6C2B0 [cytoplasm] => dUMP [nucleus] + ATP [nucleus]. uridylate kinase (dUMP) (reversible), encoded by YALI0F09339g.
- prot_pool => prot_Q6C2B3 in the cytoplasm. usage_prot_Q6C2B3, encoded by YALI0F09273g.
- prot_pool => prot_Q6C2B4 in the cytoplasm. usage_prot_Q6C2B4, encoded by YALI0F09251g.
- prot_pool => prot_Q6C2B5 in the cytoplasm. usage_prot_Q6C2B5, encoded by YALI0F09229g.
- prot_pool => prot_Q6C2C1 in the cytoplasm. usage_prot_Q6C2C1, encoded by YALI0F09097g.
- prot_pool => prot_Q6C2D8 in the cytoplasm. usage_prot_Q6C2D8, encoded by YALI0F08723g.
- prot_pool => prot_Q6C2D9 in the cytoplasm. usage_prot_Q6C2D9, encoded by YALI0F08701g.
- prot_pool => prot_Q6C2E3 in the cytoplasm. usage_prot_Q6C2E3, encoded by YALI0F08613g.
- prot_pool => prot_Q6C2F2 in the cytoplasm. usage_prot_Q6C2F2, encoded by YALI0F08415g.
- prot_pool => prot_Q6C2F8 in the cytoplasm. usage_prot_Q6C2F8, encoded by YALI0F08283g.
- NAD [peroxisome] + H2O [peroxisome] + 2.01417 prot_Q6C2F8 [cytoplasm] => 2 H+_p+1 [peroxisome] + AMP [peroxisome] + NMN [peroxisome]. NAD diphosphatase, encoded by YALI0F08283g.
- prot_pool => prot_Q6C2F9 in the cytoplasm. usage_prot_Q6C2F9, encoded by YALI0F08217g.
- prot_pool => prot_Q6C2G0 in the cytoplasm. usage_prot_Q6C2G0, encoded by YALI0F08195g.
- prot_pool => prot_Q6C2G3 in the cytoplasm. usage_prot_Q6C2G3, encoded by YALI0F08129g.
- prot_pool => prot_Q6C2G6 in the cytoplasm. usage_prot_Q6C2G6, encoded by YALI0F08063g.
- prot_pool => prot_Q6C2H6 in the cytoplasm. usage_prot_Q6C2H6, encoded by YALI0F07821g.
- prot_pool => prot_Q6C2I1 in the cytoplasm. usage_prot_Q6C2I1, encoded by YALI0F07711g.
- prot_pool => prot_Q6C2K7 in the cytoplasm. usage_prot_Q6C2K7, encoded by YALI0F07062g.
- prot_pool => prot_Q6C2K9 in the cytoplasm. usage_prot_Q6C2K9, encoded by YALI0F07018g.
- prot_pool => prot_Q6C2L0 in the cytoplasm. usage_prot_Q6C2L0, encoded by YALI0F06974g.
- prot_pool => prot_Q6C2L4 in the cytoplasm. usage_prot_Q6C2L4, encoded by YALI0F06842g.
- prot_pool => prot_Q6C2L5 in the cytoplasm. usage_prot_Q6C2L5, encoded by YALI0F06820g.
- prot_pool => prot_Q6C2L7 in the cytoplasm. usage_prot_Q6C2L7, encoded by YALI0F06776g.
- prot_pool => prot_Q6C2M0 in the cytoplasm. usage_prot_Q6C2M0, encoded by YALI0F06710g.
- prot_pool => prot_Q6C2M6 in the cytoplasm. usage_prot_Q6C2M6, encoded by YALI0F06578g.
- prot_pool => prot_Q6C2N1 in the cytoplasm. usage_prot_Q6C2N1, encoded by YALI0F06468g.
- prot_pool => prot_Q6C2N3 in the cytoplasm. usage_prot_Q6C2N3, encoded by YALI0F06424g.
- prot_pool => prot_Q6C2Q4 in the cytoplasm. usage_prot_Q6C2Q4, encoded by YALI0F05984g.
- prot_pool => prot_Q6C2Q5 in the cytoplasm. usage_prot_Q6C2Q5, encoded by YALI0F05962g.
- prot_pool => prot_Q6C2Q9 in the cytoplasm. usage_prot_Q6C2Q9, encoded by YALI0F05874g.
- prot_pool => prot_Q6C2S1 in the cytoplasm. usage_prot_Q6C2S1, encoded by YALI0F05632g.
- prot_pool => prot_Q6C2S2 in the cytoplasm. usage_prot_Q6C2S2, encoded by YALI0F05610g.
- prot_pool => prot_Q6C2S7 in the cytoplasm. usage_prot_Q6C2S7, encoded by YALI0F05500g.
- prot_pool => prot_Q6C2T9 in the cytoplasm. usage_prot_Q6C2T9, encoded by YALI0F05214g.
- prot_pool => prot_Q6C2U0 in the cytoplasm. usage_prot_Q6C2U0, encoded by YALI0F05192g.
- prot_pool => prot_Q6C2U7 in the cytoplasm. usage_prot_Q6C2U7, encoded by YALI0F05038g.
- prot_pool => prot_Q6C2V6 in the cytoplasm. usage_prot_Q6C2V6, encoded by YALI0F04774g.
- prot_pool => prot_Q6C2W9 in the cytoplasm. usage_prot_Q6C2W9, encoded by YALI0F04444g.
- prot_pool => prot_Q6C2X2 in the cytoplasm. usage_prot_Q6C2X2, encoded by YALI0F04378g.
- prot_pool => prot_Q6C2Y0 in the cytoplasm. usage_prot_Q6C2Y0, encoded by YALI0F04169g.
- prot_pool => prot_Q6C2Y3 in the cytoplasm. usage_prot_Q6C2Y3, encoded by YALI0F04103g.
- prot_pool => prot_Q6C2Y4 in the cytoplasm. usage_prot_Q6C2Y4, encoded by YALI0F04095g.
- prot_pool => prot_Q6C2Y8 in the cytoplasm. usage_prot_Q6C2Y8, encoded by YALI0F04015g.
- prot_pool => prot_Q6C2Z8 in the cytoplasm. usage_prot_Q6C2Z8, encoded by YALI0F03795g.
- prot_pool => prot_Q6C300 in the cytoplasm. usage_prot_Q6C300, encoded by YALI0F03751g.
- prot_pool => prot_Q6C307 in the cytoplasm. usage_prot_Q6C307, encoded by YALI0F03597g.
- prot_pool => prot_Q6C309 in the cytoplasm. usage_prot_Q6C309, encoded by YALI0F03567g.
- prot_pool => prot_Q6C325 in the cytoplasm. usage_prot_Q6C325, encoded by YALI0F03201g.
- prot_pool => prot_Q6C326 in the cytoplasm. usage_prot_Q6C326, encoded by YALI0F03179g.
- prot_pool => prot_Q6C335 in the cytoplasm. usage_prot_Q6C335, encoded by YALI0F02959g.
- prot_pool => prot_Q6C336 in the cytoplasm. usage_prot_Q6C336, encoded by YALI0F02937g.
- prot_pool => prot_Q6C338 in the cytoplasm. usage_prot_Q6C338, encoded by YALI0F02893g.
- prot_pool => prot_Q6C340 in the cytoplasm. usage_prot_Q6C340, encoded by YALI0F02849g.
- prot_pool => prot_Q6C350 in the cytoplasm. usage_prot_Q6C350, encoded by YALI0F02629g.
- prot_pool => prot_Q6C354 in the cytoplasm. usage_prot_Q6C354, encoded by YALI0F02497g.
- prot_pool => prot_Q6C363 in the cytoplasm. usage_prot_Q6C363, encoded by YALI0F02299g.
- prot_pool => prot_Q6C387 in the cytoplasm. usage_prot_Q6C387, encoded by YALI0F01771g.
- prot_pool => prot_Q6C391 in the cytoplasm. usage_prot_Q6C391, encoded by YALI0F01672g.
- prot_pool => prot_Q6C399 in the cytoplasm. usage_prot_Q6C399, encoded by YALI0F01496g.
- prot_pool => prot_Q6C3A6 in the cytoplasm. usage_prot_Q6C3A6, encoded by YALI0F01254g.
- prot_pool => prot_Q6C3A8 in the cytoplasm. usage_prot_Q6C3A8, encoded by YALI0F01210g.
- prot_pool => prot_Q6C3B4 in the cytoplasm. usage_prot_Q6C3B4, encoded by YALI0F01078g.
- prot_pool => prot_Q6C3E0 in the cytoplasm. usage_prot_Q6C3E0, encoded by YALI0F00506g.
- prot_pool => prot_Q6C3E1 in the cytoplasm. usage_prot_Q6C3E1, encoded by YALI0F00484g.
- prot_pool => prot_Q6C3E2 in the cytoplasm. usage_prot_Q6C3E2, encoded by YALI0F00462g.
- prot_pool => prot_Q6C3E5 in the cytoplasm. usage_prot_Q6C3E5, encoded by YALI0F00396g.
- prot_pool => prot_Q6C3G2 in the cytoplasm. usage_prot_Q6C3G2, encoded by YALI0E35156g.
- prot_pool => prot_Q6C3H5 in the cytoplasm. usage_prot_Q6C3H5, encoded by YALI0E34793g.
- prot_pool => prot_Q6C3H7 in the cytoplasm. usage_prot_Q6C3H7, encoded by YALI0E34749g.
- prot_pool => prot_Q6C3I0 in the cytoplasm. usage_prot_Q6C3I0, encoded by YALI0E34672g.
- prot_pool => prot_Q6C3J7 in the cytoplasm. usage_prot_Q6C3J7, encoded by YALI0E34265g.
- prot_pool => prot_Q6C3K1 in the cytoplasm. usage_prot_Q6C3K1, encoded by YALI0E34155g.
- prot_pool => prot_Q6C3K2 in the cytoplasm. usage_prot_Q6C3K2, encoded by YALI0E34133g.
- prot_pool => prot_Q6C3K7 in the cytoplasm. usage_prot_Q6C3K7, encoded by YALI0E34037g.
- prot_pool => prot_Q6C3L0 in the cytoplasm. usage_prot_Q6C3L0, encoded by YALI0E33957g.
- prot_pool => prot_Q6C3L7 in the cytoplasm. usage_prot_Q6C3L7, encoded by YALI0E33774g.
- prot_pool => prot_Q6C3M8 in the cytoplasm. usage_prot_Q6C3M8, encoded by YALI0E33517g.
- prot_pool => prot_Q6C3M9 in the cytoplasm. usage_prot_Q6C3M9, encoded by YALI0E33495g.
- prot_pool => prot_Q6C3P7 in the cytoplasm. usage_prot_Q6C3P7, encoded by YALI0E33143g.
- prot_pool => prot_Q6C3P9 in the cytoplasm. usage_prot_Q6C3P9, encoded by YALI0E33099g.
- prot_pool => prot_Q6C3Q2 in the cytoplasm. usage_prot_Q6C3Q2, encoded by YALI0E33033g.
- prot_pool => prot_Q6C3R1 in the cytoplasm. usage_prot_Q6C3R1, encoded by YALI0E32791g.
- prot_pool => prot_Q6C3R2 in the cytoplasm. usage_prot_Q6C3R2, encoded by YALI0E32769g.
- prot_pool => prot_Q6C3S3 in the cytoplasm. usage_prot_Q6C3S3, encoded by YALI0E32527g.
- prot_pool => prot_Q6C3T1 in the cytoplasm. usage_prot_Q6C3T1, encoded by YALI0E32351g.
- prot_pool => prot_Q6C3U4 in the cytoplasm. usage_prot_Q6C3U4, encoded by YALI0E32065g.
- prot_pool => prot_Q6C3U6 in the cytoplasm. usage_prot_Q6C3U6, encoded by YALI0E32035g.
- prot_pool => prot_Q6C3X3 in the cytoplasm. usage_prot_Q6C3X3, encoded by YALI0E31515g.
- prot_pool => prot_Q6C3X5 in the cytoplasm. usage_prot_Q6C3X5, encoded by YALI0E31471g.
- prot_pool => prot_Q6C3Z3 in the cytoplasm. usage_prot_Q6C3Z3, encoded by YALI0E31086g.
- prot_pool => prot_Q6C3Z4 in the cytoplasm. usage_prot_Q6C3Z4, encoded by YALI0E31064g.
- prot_pool => prot_Q6C3Z7 in the cytoplasm. usage_prot_Q6C3Z7, encoded by YALI0E31009g.
- prot_pool => prot_Q6C3Z9 in the cytoplasm. usage_prot_Q6C3Z9, encoded by YALI0E30965g.
- succinyl-CoA [mitochondrion] + acetate [mitochondrion] + 7.06877 prot_Q6C3Z9 [cytoplasm] => acetyl-CoA [mitochondrion] + succinate [mitochondrion]. succinyl-CoA:acetate CoA transferase, encoded by YALI0E30965g.
- acetyl-CoA [mitochondrion] + succinate [mitochondrion] + 2.22111 prot_Q6C3Z9 [cytoplasm] => succinyl-CoA [mitochondrion] + acetate [mitochondrion]. succinyl-CoA:acetate CoA transferase (reversible), encoded by YALI0E30965g.
- prot_pool => prot_Q6C416 in the cytoplasm. usage_prot_Q6C416, encoded by YALI0E30591g.
- prot_pool => prot_Q6C421 in the cytoplasm. usage_prot_Q6C421, encoded by YALI0E30481g.
- prot_pool => prot_Q6C433 in the cytoplasm. usage_prot_Q6C433, encoded by YALI0E30129g.
- prot_pool => prot_Q6C438 in the cytoplasm. usage_prot_Q6C438, encoded by YALI0E29975g.
- prot_pool => prot_Q6C450 in the cytoplasm. usage_prot_Q6C450, encoded by YALI0E29667g.
- prot_pool => prot_Q6C454 in the cytoplasm. usage_prot_Q6C454, encoded by YALI0E29579g.
- prot_pool => prot_Q6C473 in the cytoplasm. usage_prot_Q6C473, encoded by YALI0E29161g.
- prot_pool => prot_Q6C474 in the cytoplasm. usage_prot_Q6C474, encoded by YALI0E29139g.
- prot_pool => prot_Q6C482 in the cytoplasm. usage_prot_Q6C482, encoded by YALI0E28963g.
- prot_pool => prot_Q6C490 in the cytoplasm. usage_prot_Q6C490, encoded by YALI0E28787g.
- prot_pool => prot_Q6C4A4 in the cytoplasm. usage_prot_Q6C4A4, encoded by YALI0E28468g.
- prot_pool => prot_Q6C4B5 in the cytoplasm. usage_prot_Q6C4B5, encoded by YALI0E28237g.
- prot_pool => prot_Q6C4B9 in the cytoplasm. usage_prot_Q6C4B9, encoded by YALI0E28153g.
- prot_pool => prot_Q6C4C6 in the cytoplasm. usage_prot_Q6C4C6, encoded by YALI0E27874g.
- prot_pool => prot_Q6C4E9 in the cytoplasm. usage_prot_Q6C4E9, encoded by YALI0E27346g.
- prot_pool => prot_Q6C4F1 in the cytoplasm. usage_prot_Q6C4F1, encoded by YALI0E27291g.